33945.8 (emmamglass/ProbioticsAndWomensHealth): genome-scale metabolic model of Enterococcus avium
File 33945.8.sbml in the GitHub repository emmamglass/ProbioticsAndWomensHealth.

The model has 1255 reactions, 1292 metabolites and 1538 genes. Metabolites by compartment: cytosol 1243, extracellular 49.
The model file names no subsystems; reactions are grouped by the subsystem or pathway that their identifiers have in BiGG, VMH, KEGG or MetaCyc, so a group may be only a fragment of its pathway.

Subsystems (reactions, genes):
- Reactions with no subsystem: 105, 169
- Purine metabolism: 83, 110
- Pyrimidine metabolism: 68, 60
- Exchange and demand reactions: 50, 0
- Transport: 42, 0
- Fatty acid biosynthesis: 41, 20
- Porphyrin and chlorophyll metabolism: 38, 40
- Glycolysis / Gluconeogenesis: 33, 114
- Cysteine and methionine metabolism: 30, 52
- Arginine and proline metabolism: 29, 56
- Galactose metabolism: 26, 91
- Glycine, serine and threonine metabolism: 24, 49
- Fructose and mannose metabolism: 21, 165
- Pentose phosphate pathway: 21, 69
- Alanine, aspartate and glutamate metabolism: 21, 44
- Pentose and glucuronate interconversions: 21, 49
- Starch and sucrose metabolism: 19, 53
- Phenylalanine, tyrosine and tryptophan biosynthesis: 18, 31
- Ubiquinone and other terpenoid-quinone biosynthesis: 18, 22
- Valine, leucine and isoleucine biosynthesis: 17, 16
- Glycerophospholipid metabolism: 16, 23
- Amino sugar and nucleotide sugar metabolism: 16, 26
- Phenylalanine metabolism: 15, 27
- Nicotinate and nicotinamide metabolism: 15, 26
- Pantothenate and CoA biosynthesis: 14, 16
- One carbon pool by folate: 14, 14
- Lysine biosynthesis: 13, 27
- Tryptophan metabolism: 13, 10
- Chlorocyclohexane and chlorobenzene degradation: 13, 10
- Riboflavin metabolism: 13, 27
- Terpenoid backbone biosynthesis: 13, 12
- Valine, leucine and isoleucine degradation: 13, 6
- Histidine metabolism: 13, 13
- Glycerolipid metabolism: 12, 24
- Vitamin B6 metabolism: 12, 11
- Butanoate metabolism: 11, 16
- Glyoxylate and dicarboxylate metabolism: 10, 22
- Pyruvate metabolism: 10, 28
- Selenocompound metabolism: 9, 31
- Limonene and pinene degradation: 9, 8
- Glutathione metabolism: 9, 8
- Aminobenzoate degradation: 8, 12
- Drug metabolism - other enzymes: 8, 14
- Thiamine metabolism: 8, 10
- Propanoate metabolism: 8, 30
- Chloroalkane and chloroalkene degradation: 8, 13
- Benzoate degradation: 8, 13
- Citrate cycle (TCA cycle): 8, 9
- Fatty acid elongation: 8, 2
- Peptidoglycan biosynthesis: 7, 12
- Streptomycin biosynthesis: 7, 26
- Methane metabolism: 7, 22
- Folate biosynthesis: 7, 6
- Xylene degradation: 7, 7
- Nitrogen metabolism: 6, 15
- D-Arginine and D-ornithine metabolism: 6, 7
- Glucosinolate biosynthesis: 6, 1
- Inositol phosphate metabolism: 5, 15
- Taurine and hypotaurine metabolism: 5, 12
- beta-Alanine metabolism: 5, 9
- Biotin metabolism: 5, 6
- Cyanoamino acid metabolism: 5, 5
- Sphingolipid metabolism: 5, 8
- D-Alanine metabolism: 4, 7
- Primary bile acid biosynthesis: 4, 2
- Lysine degradation: 4, 4
- Fatty Acid Degradation: 4, 12
- Phenylpropanoid biosynthesis: 4, 5
- Sulfur metabolism: 4, 8
- Monoterpenoid biosynthesis: 4, 1
- Carbon fixation in photosynthetic organisms: 3, 21
- Styrene degradation: 3, 8
- Lipopolysaccharide biosynthesis: 3, 3
- Phosphonate and phosphinate metabolism: 3, 4
- Ascorbate and aldarate metabolism: 3, 29
- Lipoic acid metabolism: 3, 3
- Drug metabolism - cytochrome P450: 3, 7
- Tyrosine metabolism: 3, 10
- Toluene degradation: 3, 3
- Butirosin and neomycin biosynthesis: 3, 4
- Nitrotoluene degradation: 3, 1
- D-Glutamine and D-glutamate metabolism: 3, 4
- Aminoacyl-tRNA biosynthesis: 2, 5
- Caprolactam degradation: 2, 8
- Metabolism of xenobiotics by cytochrome P450: 2, 9
- Naphthalene degradation: 2, 9
- Carbon fixation pathways in prokaryotes: 2, 4
- Fluorobenzoate degradation: 2, 2
- molybdenum cofactor biosynthesis: 2, 4
- Arachidonic acid metabolism: 2, 1
- Biosynthesis of unsaturated fatty acids: 1, 9
- trehalose degradation I (low osmolarity): 1, 5
- pyruvate fermentation to acetate and lactate I: 1, 9
- superpathway of cytosolic glycolysis (plants), pyruvate dehydrogenase and TCA cycle: 1, 2
- nylon-6 oligomer degradation: 1, 1
- superpathway of seleno-compound metabolism: 1, 5
- citrate lyase activation: 1, 1
- Retinol metabolism: 1, 7
- cyanate degradation: 1, 3
- Biosynthesis of ansamycins: 1, 10
- fatty acid beta-oxidation II (peroxisome): 1, 1
- glycerol degradation V: 1, 21
- Synthesis and degradation of ketone bodies: 1, 1
- N-Glycan biosynthesis: 1, 3
- Ether lipid metabolism: 1, 2
- superpathway of (Kdo)2-lipid A biosynthesis: 1, 3
- Carotenoid biosynthesis: 1, 1
- S-methyl-5'-thioadenosine degradation III: 1, 1
- lactose degradation II: 1, 2
- enterobacterial common antigen biosynthesis: 1, 1
- Steroid hormone biosynthesis: 1, 2
- Clavulanic acid biosynthesis: 1, 1
- base-degraded thiamine salvage: 1, 1
- Biosynthesis of vancomycin group antibiotics: 1, 1
- ribose phosphorylation: 1, 1
- Biosynthesis of type II polyketide products: 1, 1
- unsaturated, even numbered fatty acid beta-oxidation: 1, 1
- nitrate reduction V (assimilatory): 1, 0
- nitrate reduction I (denitrification): 1, 0
- superpathway of fatty acid biosynthesis initiation (E. coli): 1, 0
- Bisphenol degradation: 1, 0
- iron reduction and absorption: 1, 0
- rubber biosynthesis: 1, 0
- poly(ribitol phosphate) wall teichoic acid biosynthesis I (B. subtilis): 1, 0
- L-methionine biosynthesis IV (archaea): 1, 0
- L-lysine biosynthesis I: 1, 0
- nitrite-dependent anaerobic methane oxidation: 1, 0
- indole-3-acetate degradation: 1, 0
- 4-aminophenol degradation: 1, 0
- nitrogen fixation II (flavodoxin): 1, 0

Biomass reaction Biomass Reaction: 0.4 Protein biosynthesis + 0.15 RNA transcription + 0.05 DNA replication + 0.05 Lipid + 0.2 Cell Wall polymer + 0.2 Cofactor Pool + 20 H2O + 20 ATP => Biomass + 20 ADP + 20 Phosphate